Tyrosine metabolism in Lactobacillus helveticus
Subsystem of Lactobacillus helveticus strain Lh 23 (Tjmoutinho/Lactobacillus), a genome-scale metabolic model of Lactobacillus helveticus. It holds 3 reactions and 2 genes.
The model file names no subsystems; reactions are grouped by the subsystem or pathway that their identifiers have in BiGG, VMH, KEGG or MetaCyc, so a group may be only a fragment of its pathway.

reaction | equation | compartment | EC | gene rule | PMID
rxn00529_c: L-tyrosine carboxy-lyase (tyramine-forming) | H+ + L-Tyrosine => CO2 + Tyramine | cytosol | 4.1.1.25, 4.1.1.28 | 1587__SBML_DOTSBML_DOT__peg.2515 | -
rxn01499_c: 3,4-Dihydroxy-L-phenylalanine carboxy-lyase | H+ + L-Dopa <=> CO2 + Dopamine | cytosol | 4.1.1.25, 4.1.1.28 | 1587__SBML_DOTSBML_DOT__peg.2515 | -
rxn03333_c: 3,4-Dihydroxyphenylethyleneglycol:NAD+ oxidoreductase | NAD + 3,4-Dihydroxyphenylethyleneglycol <=> NADH + H+ + 3,4-Dihydroxymandelaldehyde | cytosol | 1.1.1.1 | 1587__SBML_DOTSBML_DOT__peg.2529 | -